reduced_model_S36 (LewisLabUCSD/iCHO3K): TRANSPORT, MITOCHONDRIAL (part 2 of 2)
Organism: an organism or community that the file does not name
302 reactions and 71 genes.

157. Postulated transport reaction
   9-octadecenoyl-coa; cis-9-octadecenoyl-coa [cytosol] <=> 9-octadecenoyl-coa; cis-9-octadecenoyl-coa [mitochondrion]

158. pregnenolone intracellular transport
   pregnenolone [cytosol] <=> pregnenolone [mitochondrion]

159. phosphatidylserine flippase
   atp c10h12n5o13p3 [cytosol] + h2o [cytosol] + phosphatidylserine [cytosol] => H+ [cytosol] + phosphate [cytosol] + adp c10h12n5o10p2 [cytosol] + phosphatidylserine [mitochondrion]
   Genes: Atp8a2 or Atp10a or Atp8a1

160. pyruvate mitochondrial transport via proton symport
   H+ [cytosol] + pyruvate [cytosol] <=> pyruvate [mitochondrion] + H+ [mitochondrion]
   Genes: Slc16a1

161. pyruvate transport, mitochondrial
   pyruvate [cytosol] <=> pyruvate [mitochondrion]
   Genes: Mpc1 and Mpc2

162. Sarcosine transport (mitochondrial)
   sarcosine c3h7no2 [cytosol] <=> sarcosine c3h7no2 [mitochondrion]

163. SameRxns016
   octadecenoate (n-c18:1); cis-9-octadecenoate [mitochondrion] <=> octadecenoate (n-c18:1) [extracellular space]

164. SameRxns017
   behenate, docosanoate [mitochondrion] <=> behenate, docosanoate [extracellular space]

165. SameRxns023
   hexacosanoyl-coa (n-c26:0coa) [mitochondrion] <=> hexacosanoyl coa n c260coa c47h82n7o17p3s [cytosol]

166. SameRxns024
   lignocerate; tetracosanoic acid [mitochondrion] <=> lignoceric acid [cytosol]

167. SameRxns026
   nervonyl coa; (z)-tetracos-15-enoyl coa [mitochondrion] <=> nervonyl coenzyme a [cytosol]

168. SameRxns029
   tetracosapentaenoyl coenzyme a, n-3 [mitochondrion] <=> tetracosapentaenoyl coenzyme a, n-3 [cytosol]

169. SameRxns032
   octadecanoate (n-c18:0) [mitochondrion] <=> octadecanoate (n-c18:0) [extracellular space]

170. SameRxns033
   arachidate [mitochondrion] <=> arachidic acid [extracellular space]

171. SameRxns100
   didp; 2'-deoxyinosine-5'-diphosphate(3-) [mitochondrion] <=> didp; 2'-deoxyinosine-5'-diphosphate(3-) [cytosol]

172. SameRxns101
   ditp(4-) [mitochondrion] <=> ditp(4-) [cytosol]

173. SameRxns102
   idp(3-) [mitochondrion] <=> idp c10h11n4o11p2 [cytosol]

174. SameRxns105
   IMP [mitochondrion] <=> imp c10h11n4o8p [extracellular space]

175. Thiocyanate transport via diffusion (mitochondrial)
   thiocyanate [mitochondrion] => thiocyanate [cytosol]

176. Transport of 7Z, 10Z-Hexadecadienoic Acid into Cytosol
   H+ [cytosol] + 7z,10z-hexadecadienoic acid [mitochondrion] => H+ [mitochondrion] + 7z,10z-hexadecadienoic acid [cytosol]
   Genes: Ucp1

177. 5,6,7,8-Tetrahydrofolate transport, diffusion, mitochondrial
   5,6,7,8-tetrahydrofolate [cytosol] <=> 5,6,7,8-tetrahydrofolate [mitochondrion]

178. Thiamine monophosphate transport, mitochondrial
   h2o [mitochondrion] + thiamin monophosphate [cytosol] <=> h2o [cytosol] + thiamin monophosphate [mitochondrion]

179. Thiamine diphosphate transport in via anion antiport, mitochondria
   2 h2o [mitochondrion] + thiamine diphosphate [cytosol] => 2 h2o [cytosol] + thiamine diphosphate [mitochondrion]
   Genes: Slc25a19

180. thymd transport
   thymidine c10h14n2o5 [cytosol] <=> thymidine c10h14n2o5 [mitochondrion]
   Genes: LOC100754792

181. Uridine facilitated transport in mitochondria
   uridine [cytosol] <=> uridine [mitochondrion]
   Genes: LOC100754792

182. UTP diffusion in mitochondrion
   Uridine 5'-triphosphate [cytosol] <=> Uridine 5'-triphosphate [mitochondrion]
   Genes: Slc25a36

183. transport of ubiquinol into cytosol
   ubiquinol-10 [mitochondrion] <=> ubiquinol-10 [cytosol]

184. transport of ubiquinone into mitochondria
   ubiquinone-10 [cytosol] <=> ubiquinone-10 [mitochondrion]

185. Postulated transport reaction
   3-phospho-d-glycerate [mitochondrion] => 3-phospho-d-glycerate [cytosol]

186. Folate facilitated diffusion, mitochondrial
   folate [cytosol] => folate [mitochondrion]
   Genes: Slc25a32

187. Facilitated diffusion
   pantetheine [mitochondrion] <=> pantetheine [cytosol]

188. Tyrosine Vesicular transport
   l-tyrosine [cytosol] => l-tyrosine [mitochondrion]

189. Transport reaction
   l-cysteine [cytosol] => l-cysteine [mitochondrion]

190. Transport reaction
   H+ [cytosol] + l-phenylalanine [cytosol] => H+ [mitochondrion] + l-phenylalanine [mitochondrion]

191. Transport of trans-vaccenate, mitochondrial
   trans-vaccenate [peroxisome] <=> trans-vaccenate [mitochondrion]

192. Transport of cervonic acid, mitochondrial
   cervonic acid, c22:6 n-3 [peroxisome] <=> cervonic acid, c22:6 n-3 [mitochondrion]

193. Transport of c8:1fatty acyl-carnitine, mitochondrial
   c8:1fatty acyl-carnitine, derived from c18:4 [peroxisome] <=> c8:1fatty acyl-carnitine, derived from c18:4 [mitochondrion]

194. Transport of 5beta-cholestan-3alpha,7alpha,12alpha,24(s)-tetrol, mitochondrial
   5beta-cholestan-3alpha,7alpha,12alpha,24(s)-tetrol [cytosol] <=> 5beta-cholestan-3alpha,7alpha,12alpha,24(s)-tetrol [mitochondrion]

195. Transport of 5beta-cholestane-3alpha,7alpha,24-triol, mitochondrial
   5beta-cholestane-3alpha,7alpha,24-triol [cytosol] <=> 5beta-cholestane-3alpha,7alpha,24-triol [mitochondrion]

196. Transport of tetrahca, mitochondrial
   tetrahca [cytosol] <=> tetrahca [mitochondrion]

197. Transport of 3,7,24thca, mitochondrial
   3,7,24thca [cytosol] <=> 3,7,24thca [mitochondrion]

198. HMR 8505
   (s)-lactaldehyde [cytosol] <=> (s)-lactaldehyde [mitochondrion]

199. HMR 8510
   (r)-s-lactoylglutathionate(1-) [cytosol] <=> (r)-s-lactoylglutathionate(1-) [mitochondrion]

200. HMR_8562
   indole 3 acetaldehyde c10h9no [cytosol] <=> indole 3 acetaldehyde c10h9no [mitochondrion]

201. Transport of Phosphatidyl Glycerol Phosphate, Mitochondrial
   phosphatidyl glycerol phosphate [mitochondrion] <=> phosphatidyl glycerol phosphate [cytosol]

202. Transport of Phosphatidylglycerol, Endoplasmatic Reticulum
   phosphatidylglycerol(1-) [mitochondrion] <=> phosphatidylglycerol(1-) [cytosol]

203. HMR 0587
   cardiolipin [cytosol] <=> cardiolipin [mitochondrion]

204. Mitochondrial Carrier (MC) TCDB:2.A.29.7.2
   2-oxoglutarate [cytosol] + cis-aconitate [mitochondrion] <=> 2-oxoglutarate [mitochondrion] + cis-aconitate [cytosol]
   Genes: Slc25a1

205. Mitochondrial Carrier (MC) TCDB:2.A.29.7.2
   cis-aconitate [cytosol] + citrate [mitochondrion] <=> citrate [cytosol] + cis-aconitate [mitochondrion]
   Genes: Slc25a1

206. Mitochondrial Carrier (MC) TCDB:2.A.29.7.2
   cis-aconitate [cytosol] + isocitrate [mitochondrion] <=> cis-aconitate [mitochondrion] + isocitrate [cytosol]
   Genes: Slc25a1

207. Mitochondrial Carrier (MC) TCDB:2.A.29.7.2
   cis-aconitate [mitochondrion] + (s)-malate(2-) [cytosol] <=> cis-aconitate [cytosol] + (s)-malate(2-) [mitochondrion]
   Genes: Slc25a1

208. Mitochondrial Carrier (MC) TCDB:2.A.29.7.2
   cis-aconitate [mitochondrion] + oxalate [cytosol] <=> cis-aconitate [cytosol] + oxalate [mitochondrion]
   Genes: Slc25a1

209. Mitochondrial Carrier (MC) TCDB:2.A.29.7.2
   cis-aconitate [mitochondrion] + phosphoenolpyruvate [cytosol] <=> cis-aconitate [cytosol] + phosphoenolpyruvate [mitochondrion]
   Genes: Slc25a1

210. Mitochondrial Carrier (MC) TCDB:2.A.29.7.2
   succinate [cytosol] + cis-aconitate [mitochondrion] <=> succinate [mitochondrion] + cis-aconitate [cytosol]
   Genes: Slc25a1

211. Mitochondrial Carrier (MC) TCDB:2.A.29.2.2
   succinate [cytosol] + sulfite [mitochondrion] <=> succinate [mitochondrion] + sulfite [cytosol]
   Genes: Slc25a10

212. Citrate/succinate carrier, mitochondrial
   succinate [mitochondrion] + citrate [cytosol] <=> succinate [cytosol] + citrate [mitochondrion]
   Genes: Slc25a1

213. citrate transport, mitochondrial
   citrate [cytosol] + (s)-malate(2-) [mitochondrion] <=> citrate [mitochondrion] + (s)-malate(2-) [cytosol]
   Genes: Slc25a1

214. citrate transport, mitochondrial
   citrate [cytosol] + phosphoenolpyruvate [mitochondrion] <=> citrate [mitochondrion] + phosphoenolpyruvate [cytosol]
   Genes: Slc25a1

215. Isocitrate/citrate carrier, mitochondrial
   citrate [cytosol] + isocitrate [mitochondrion] <=> citrate [mitochondrion] + isocitrate [cytosol]
   Genes: Slc25a1

216. Mitochondrial Carrier (MC) TCDB:2.A.29.7.2
   citrate [mitochondrion] + cis-aconitate(3-); (1z)-prop-1-ene-1,2,3-tricarboxylat [cytosol] <=> citrate [cytosol] + cis-aconitate(3-); (1z)-prop-1-ene-1,2,3-tricarboxylat [mitochondrion]
   Genes: Slc25a1

217. Mitochondrial Carrier (MC) TCDB:2.A.29.7.2
   2-oxoglutarate [cytosol] + cis-aconitate(3-); (1z)-prop-1-ene-1,2,3-tricarboxylat [mitochondrion] <=> 2-oxoglutarate [mitochondrion] + cis-aconitate(3-); (1z)-prop-1-ene-1,2,3-tricarboxylat [cytosol]
   Genes: Slc25a1

218. Mitochondrial Carrier (MC) TCDB:2.A.29.7.2
   succinate [cytosol] + cis-aconitate(3-); (1z)-prop-1-ene-1,2,3-tricarboxylat [mitochondrion] <=> succinate [mitochondrion] + cis-aconitate(3-); (1z)-prop-1-ene-1,2,3-tricarboxylat [cytosol]
   Genes: Slc25a1

219. Mitochondrial Carrier (MC) TCDB:2.A.29.7.2
   (s)-malate(2-) [cytosol] + cis-aconitate(3-); (1z)-prop-1-ene-1,2,3-tricarboxylat [mitochondrion] <=> (s)-malate(2-) [mitochondrion] + cis-aconitate(3-); (1z)-prop-1-ene-1,2,3-tricarboxylat [cytosol]
   Genes: Slc25a1

220. Mitochondrial Carrier (MC) TCDB:2.A.29.7.2
   oxalate [cytosol] + cis-aconitate(3-); (1z)-prop-1-ene-1,2,3-tricarboxylat [mitochondrion] <=> oxalate [mitochondrion] + cis-aconitate(3-); (1z)-prop-1-ene-1,2,3-tricarboxylat [cytosol]
   Genes: Slc25a1

221. Mitochondrial Carrier (MC) TCDB:2.A.29.7.2
   H+ [cytosol] + 2-oxoglutarate [mitochondrion] + cis-aconitate(3-); (1z)-prop-1-ene-1,2,3-tricarboxylat [cytosol] => H+ [mitochondrion] + 2-oxoglutarate [cytosol] + cis-aconitate(3-); (1z)-prop-1-ene-1,2,3-tricarboxylat [mitochondrion]
   Genes: Slc25a1

222. Mitochondrial Carrier (MC) TCDB:2.A.29.7.2
   phosphoenolpyruvate [cytosol] + cis-aconitate(3-); (1z)-prop-1-ene-1,2,3-tricarboxylat [mitochondrion] <=> phosphoenolpyruvate [mitochondrion] + cis-aconitate(3-); (1z)-prop-1-ene-1,2,3-tricarboxylat [cytosol]
   Genes: Slc25a1

223. Mitochondrial Carrier (MC) TCDB:2.A.29.7.2
   H+ [cytosol] + succinate [mitochondrion] + cis-aconitate(3-); (1z)-prop-1-ene-1,2,3-tricarboxylat [cytosol] => H+ [mitochondrion] + succinate [cytosol] + cis-aconitate(3-); (1z)-prop-1-ene-1,2,3-tricarboxylat [mitochondrion]
   Genes: Slc25a1

224. Mitochondrial Carrier (MC) TCDB:2.A.29.7.2
   succinate [cytosol] + isocitrate [mitochondrion] <=> succinate [mitochondrion] + isocitrate [cytosol]
   Genes: Slc25a1

225. Isocitrate/malate carrier, mitochondrial
   isocitrate [mitochondrion] + (s)-malate(2-) [cytosol] <=> isocitrate [cytosol] + (s)-malate(2-) [mitochondrion]
   Genes: Slc25a1

226. Mitochondrial Carrier (MC) TCDB:2.A.29.7.2
   isocitrate [mitochondrion] + oxalate [cytosol] <=> isocitrate [cytosol] + oxalate [mitochondrion]
   Genes: Slc25a1

227. Mitochondrial Carrier (MC) TCDB:2.A.29.7.2
   H+ [cytosol] + 2-oxoglutarate [mitochondrion] + isocitrate [cytosol] => H+ [mitochondrion] + 2-oxoglutarate [cytosol] + isocitrate [mitochondrion]
   Genes: Slc25a1

228. alpha-ketoglutarate/malate transporter
   2-oxoglutarate [mitochondrion] + (s)-malate(2-) [cytosol] <=> 2-oxoglutarate [cytosol] + (s)-malate(2-) [mitochondrion]
   Genes: Slc25a11 or Slc25a10

229. Transport of Glutarate, Mitochondrial
   2-oxoglutarate [mitochondrion] + glutarate [cytosol] <=> 2-oxoglutarate [cytosol] + glutarate [mitochondrion]
   Genes: Slc22a8

230. Mitochondrial Carrier (MC) TCDB:2.A.29.7.2
   2-oxoglutarate [cytosol] + citrate [mitochondrion] <=> 2-oxoglutarate [mitochondrion] + citrate [cytosol]
   Genes: Slc25a1

231. Mitochondrial Carrier (MC) TCDB:2.A.29.7.2
   H+ [cytosol] + 2-oxoglutarate [mitochondrion] + citrate [cytosol] => H+ [mitochondrion] + 2-oxoglutarate [cytosol] + citrate [mitochondrion]
   Genes: Slc25a1

232. Mitochondrial Carrier (MC) TCDB:2.A.29.2.1
   2-oxoglutarate [mitochondrion] + reduced glutathione [cytosol] <=> 2-oxoglutarate [cytosol] + reduced glutathione [mitochondrion]
   Genes: Slc25a11

233. Mitochondrial Carrier (MC) TCDB:2.A.29.7.2
   citrate [mitochondrion] + oxalate [cytosol] <=> citrate [cytosol] + oxalate [mitochondrion]
   Genes: Slc25a1

234. HMR 4964
   H+ [cytosol] + citrate [cytosol] + (s)-malate(2-) [mitochondrion] => H+ [mitochondrion] + citrate [mitochondrion] + (s)-malate(2-) [cytosol]
   Genes: Slc25a1

235. Mitochondrial Carrier (MC) TCDB:2.A.29.7.2
   H+ [cytosol] + succinate [mitochondrion] + citrate [cytosol] => H+ [mitochondrion] + succinate [cytosol] + citrate [mitochondrion]
   Genes: Slc25a1

236. Mitochondrial Carrier (MC) TCDB:2.A.29.7.2
   H+ [cytosol] + citrate [cytosol] + oxalate [mitochondrion] => H+ [mitochondrion] + citrate [mitochondrion] + oxalate [cytosol]
   Genes: Slc25a1

237. Mitochondrial Carrier (MC) TCDB:2.A.29.7.2
   H+ [cytosol] + isocitrate [cytosol] + oxalate [mitochondrion] => H+ [mitochondrion] + isocitrate [mitochondrion] + oxalate [cytosol]
   Genes: Slc25a1

238. Mitochondrial Carrier (MC) TCDB:2.A.29.7.2
   isocitrate [mitochondrion] + phosphoenolpyruvate [cytosol] <=> isocitrate [cytosol] + phosphoenolpyruvate [mitochondrion]
   Genes: Slc25a1

239. Mitochondrial Carrier (MC) TCDB:2.A.29.7.2
   H+ [cytosol] + succinate [mitochondrion] + isocitrate [cytosol] => H+ [mitochondrion] + succinate [cytosol] + isocitrate [mitochondrion]
   Genes: Slc25a1

240. Mitochondrial Carrier (MC) TCDB:2.A.29.7.2
   H+ [cytosol] + isocitrate [cytosol] + (s)-malate(2-) [mitochondrion] => H+ [mitochondrion] + isocitrate [mitochondrion] + (s)-malate(2-) [cytosol]
   Genes: Slc25a1

241. Mitochondrial Carrier (MC) TCDB:2.A.29.7.2
   H+ [cytosol] + oxalate [mitochondrion] + cis-aconitate(3-); (1z)-prop-1-ene-1,2,3-tricarboxylat [cytosol] => H+ [mitochondrion] + oxalate [cytosol] + cis-aconitate(3-); (1z)-prop-1-ene-1,2,3-tricarboxylat [mitochondrion]
   Genes: Slc25a1

242. Mitochondrial Carrier (MC) TCDB:2.A.29.7.2
   H+ [cytosol] + (s)-malate(2-) [mitochondrion] + cis-aconitate(3-); (1z)-prop-1-ene-1,2,3-tricarboxylat [cytosol] => H+ [mitochondrion] + (s)-malate(2-) [cytosol] + cis-aconitate(3-); (1z)-prop-1-ene-1,2,3-tricarboxylat [mitochondrion]
   Genes: Slc25a1

243. dADP transport via dCDP antiport
   dadp c10h12n5o9p2 [cytosol] + dcdp c9h12n3o10p2 [mitochondrion] <=> dadp c10h12n5o9p2 [mitochondrion] + dcdp c9h12n3o10p2 [cytosol]
   Genes: Slc25a19

244. dADP transport via dGDP antiport
   dadp c10h12n5o9p2 [cytosol] + dgdp c10h12n5o10p2 [mitochondrion] <=> dgdp c10h12n5o10p2 [cytosol] + dadp c10h12n5o9p2 [mitochondrion]
   Genes: Slc25a19

245. Transport of dUDP via dADP Antiport
   dadp c10h12n5o9p2 [mitochondrion] + dudp c9h11n2o11p2 [cytosol] => dadp c10h12n5o9p2 [cytosol] + dudp c9h11n2o11p2 [mitochondrion]
   Genes: Slc25a19

246. dADP transport via ADP antiport
   adp c10h12n5o10p2 [mitochondrion] + dadp c10h12n5o9p2 [cytosol] => adp c10h12n5o10p2 [cytosol] + dadp c10h12n5o9p2 [mitochondrion]
   Genes: Slc25a19

247. Transport of dTDP via dADP Antiport
   dadp c10h12n5o9p2 [mitochondrion] + dtdp c10h13n2o11p2 [cytosol] => dadp c10h12n5o9p2 [cytosol] + dtdp c10h13n2o11p2 [mitochondrion]
   Genes: Slc25a19

248. dADP transport via ATP antiport
   atp c10h12n5o13p3 [mitochondrion] + dadp c10h12n5o9p2 [cytosol] => atp c10h12n5o13p3 [cytosol] + dadp c10h12n5o9p2 [mitochondrion]
   Genes: Slc25a19

249. Transport of dCDP via dADP Antiport
   dadp c10h12n5o9p2 [mitochondrion] + dcdp c9h12n3o10p2 [cytosol] => dadp c10h12n5o9p2 [cytosol] + dcdp c9h12n3o10p2 [mitochondrion]
   Genes: Slc25a19

250. dADP transport via dUDP antiport
   dadp c10h12n5o9p2 [cytosol] + dudp c9h11n2o11p2 [mitochondrion] <=> dadp c10h12n5o9p2 [mitochondrion] + dudp c9h11n2o11p2 [cytosol]
   Genes: Slc25a19

251. Transport of dGDP via dADP Antiport
   dgdp c10h12n5o10p2 [cytosol] + dadp c10h12n5o9p2 [mitochondrion] => dadp c10h12n5o9p2 [cytosol] + dgdp c10h12n5o10p2 [mitochondrion]
   Genes: Slc25a19

252. dADP transport via dTDP antiport
   dadp c10h12n5o9p2 [cytosol] + dtdp c10h13n2o11p2 [mitochondrion] <=> dadp c10h12n5o9p2 [mitochondrion] + dtdp c10h13n2o11p2 [cytosol]
   Genes: Slc25a19

253. dUTP transport via dADP antiport
   dadp c10h12n5o9p2 [mitochondrion] + dutp c9h11n2o14p3 [cytosol] => dadp c10h12n5o9p2 [cytosol] + dutp c9h11n2o14p3 [mitochondrion]
   Genes: Slc25a19

254. dTTP transport via dADP antiport
   dadp c10h12n5o9p2 [mitochondrion] + dttp c10h13n2o14p3 [cytosol] => dadp c10h12n5o9p2 [cytosol] + dttp c10h13n2o14p3 [mitochondrion]
   Genes: Slc25a19

255. dCTP transport via dADP antiport
   dctp c9h12n3o13p3 [cytosol] + dadp c10h12n5o9p2 [mitochondrion] => dadp c10h12n5o9p2 [cytosol] + dctp c9h12n3o13p3 [mitochondrion]
   Genes: Slc25a19

256. dGTP transport via dADP antiport
   dgtp c10h12n5o13p3 [cytosol] + dadp c10h12n5o9p2 [mitochondrion] => dadp c10h12n5o9p2 [cytosol] + dgtp c10h12n5o13p3 [mitochondrion]
   Genes: Slc25a19

257. dATP transport via dADP antiport
   datp c10h12n5o12p3 [cytosol] + dadp c10h12n5o9p2 [mitochondrion] => dadp c10h12n5o9p2 [cytosol] + datp c10h12n5o12p3 [mitochondrion]
   Genes: Slc25a19

258. dUDP transport via dTDP antiport
   dtdp c10h13n2o11p2 [mitochondrion] + dudp c9h11n2o11p2 [cytosol] <=> dtdp c10h13n2o11p2 [cytosol] + dudp c9h11n2o11p2 [mitochondrion]
   Genes: Slc25a19

259. dTDP transport via ATP antiport
   atp c10h12n5o13p3 [mitochondrion] + dtdp c10h13n2o11p2 [cytosol] => atp c10h12n5o13p3 [cytosol] + dtdp c10h13n2o11p2 [mitochondrion]
   Genes: Slc25a19

260. dTDP transport via dGTP antiport
   dgdp c10h12n5o10p2 [mitochondrion] + dtdp c10h13n2o11p2 [cytosol] <=> dgdp c10h12n5o10p2 [cytosol] + dtdp c10h13n2o11p2 [mitochondrion]
   Genes: Slc25a19

261. dUDP transport via dGDP antiport
   dgdp c10h12n5o10p2 [mitochondrion] + dudp c9h11n2o11p2 [cytosol] <=> dgdp c10h12n5o10p2 [cytosol] + dudp c9h11n2o11p2 [mitochondrion]
   Genes: Slc25a19

262. dCDP transport via dGDP antiport
   dcdp c9h12n3o10p2 [cytosol] + dgdp c10h12n5o10p2 [mitochondrion] <=> dgdp c10h12n5o10p2 [cytosol] + dcdp c9h12n3o10p2 [mitochondrion]
   Genes: Slc25a19

263. dUDP transport via dCDP antiport
   dcdp c9h12n3o10p2 [mitochondrion] + dudp c9h11n2o11p2 [cytosol] <=> dcdp c9h12n3o10p2 [cytosol] + dudp c9h11n2o11p2 [mitochondrion]
   Genes: Slc25a19

264. dTDP transport via dCDP antiport
   dcdp c9h12n3o10p2 [mitochondrion] + dtdp c10h13n2o11p2 [cytosol] <=> dcdp c9h12n3o10p2 [cytosol] + dtdp c10h13n2o11p2 [mitochondrion]
   Genes: Slc25a19

265. Transport of dCDP via dUDP Antiport
   dcdp c9h12n3o10p2 [cytosol] + dudp c9h11n2o11p2 [mitochondrion] => dcdp c9h12n3o10p2 [mitochondrion] + dudp c9h11n2o11p2 [cytosol]
   Genes: Slc25a19

266. Transport of dGDP via dCDP Antiport
   dgdp c10h12n5o10p2 [cytosol] + dcdp c9h12n3o10p2 [mitochondrion] => dcdp c9h12n3o10p2 [cytosol] + dgdp c10h12n5o10p2 [mitochondrion]
   Genes: Slc25a19

267. Transport of dCDP via dTDP Antiport
   dcdp c9h12n3o10p2 [cytosol] + dtdp c10h13n2o11p2 [mitochondrion] => dcdp c9h12n3o10p2 [mitochondrion] + dtdp c10h13n2o11p2 [cytosol]
   Genes: Slc25a19

268. dATP transport via dCDP antiport
   datp c10h12n5o12p3 [cytosol] + dcdp c9h12n3o10p2 [mitochondrion] => datp c10h12n5o12p3 [mitochondrion] + dcdp c9h12n3o10p2 [cytosol]
   Genes: Slc25a19

269. dCDP transport via ADP antiport
   adp c10h12n5o10p2 [mitochondrion] + dcdp c9h12n3o10p2 [cytosol] => adp c10h12n5o10p2 [cytosol] + dcdp c9h12n3o10p2 [mitochondrion]
   Genes: Slc25a19

270. dUTP transport via dCDP antiport
   dcdp c9h12n3o10p2 [mitochondrion] + dutp c9h11n2o14p3 [cytosol] => dcdp c9h12n3o10p2 [cytosol] + dutp c9h11n2o14p3 [mitochondrion]
   Genes: Slc25a19

271. dCDP transport via ATP antiport
   atp c10h12n5o13p3 [mitochondrion] + dcdp c9h12n3o10p2 [cytosol] => atp c10h12n5o13p3 [cytosol] + dcdp c9h12n3o10p2 [mitochondrion]
   Genes: Slc25a19

272. dTTP transport via dCDP antiport
   dcdp c9h12n3o10p2 [mitochondrion] + dttp c10h13n2o14p3 [cytosol] => dcdp c9h12n3o10p2 [cytosol] + dttp c10h13n2o14p3 [mitochondrion]
   Genes: Slc25a19

273. dCTP transport via dCDP antiport
   dctp c9h12n3o13p3 [cytosol] + dcdp c9h12n3o10p2 [mitochondrion] => dctp c9h12n3o13p3 [mitochondrion] + dcdp c9h12n3o10p2 [cytosol]
   Genes: Slc25a19

274. dGTP transport via dCDP antiport
   dgtp c10h12n5o13p3 [cytosol] + dcdp c9h12n3o10p2 [mitochondrion] => dgtp c10h12n5o13p3 [mitochondrion] + dcdp c9h12n3o10p2 [cytosol]
   Genes: Slc25a19

275. dTDP transport via ADP antiport
   adp c10h12n5o10p2 [mitochondrion] + dtdp c10h13n2o11p2 [cytosol] => adp c10h12n5o10p2 [cytosol] + dtdp c10h13n2o11p2 [mitochondrion]
   Genes: Slc25a19

276. Transport of dGDP via dTDP Antiport
   dgdp c10h12n5o10p2 [cytosol] + dtdp c10h13n2o11p2 [mitochondrion] => dgdp c10h12n5o10p2 [mitochondrion] + dtdp c10h13n2o11p2 [cytosol]
   Genes: Slc25a19

277. dUTP transport via dGDP antiport
   dgdp c10h12n5o10p2 [mitochondrion] + dutp c9h11n2o14p3 [cytosol] => dgdp c10h12n5o10p2 [cytosol] + dutp c9h11n2o14p3 [mitochondrion]
   Genes: Slc25a19

278. dGDP transport via ATP antiport
   atp c10h12n5o13p3 [mitochondrion] + dgdp c10h12n5o10p2 [cytosol] => atp c10h12n5o13p3 [cytosol] + dgdp c10h12n5o10p2 [mitochondrion]
   Genes: Slc25a19

279. dTTP transport via dGDP antiport
   dgdp c10h12n5o10p2 [mitochondrion] + dttp c10h13n2o14p3 [cytosol] => dgdp c10h12n5o10p2 [cytosol] + dttp c10h13n2o14p3 [mitochondrion]
   Genes: Slc25a19

280. Transport of dGDP via dUDP Antiport
   dgdp c10h12n5o10p2 [cytosol] + dudp c9h11n2o11p2 [mitochondrion] => dgdp c10h12n5o10p2 [mitochondrion] + dudp c9h11n2o11p2 [cytosol]
   Genes: Slc25a19

281. dCTP transport via dGDP antiport
   dctp c9h12n3o13p3 [cytosol] + dgdp c10h12n5o10p2 [mitochondrion] => dgdp c10h12n5o10p2 [cytosol] + dctp c9h12n3o13p3 [mitochondrion]
   Genes: Slc25a19

282. Mitochondrial Carrier (MC) TCDB:2.A.29.16.1
   adp c10h12n5o10p2 [mitochondrion] + dgdp c10h12n5o10p2 [cytosol] => adp c10h12n5o10p2 [cytosol] + dgdp c10h12n5o10p2 [mitochondrion]
   Genes: Slc25a19

283. dGTP transport via dGDP antiport
   dgtp c10h12n5o13p3 [cytosol] + dgdp c10h12n5o10p2 [mitochondrion] => dgdp c10h12n5o10p2 [cytosol] + dgtp c10h12n5o13p3 [mitochondrion]
   Genes: Slc25a19

284. dATP transport via dGDP antiport
   datp c10h12n5o12p3 [cytosol] + dgdp c10h12n5o10p2 [mitochondrion] => dgdp c10h12n5o10p2 [cytosol] + datp c10h12n5o12p3 [mitochondrion]
   Genes: Slc25a19

285. dUDP transport via ADP antiport
   adp c10h12n5o10p2 [mitochondrion] + dudp c9h11n2o11p2 [cytosol] => adp c10h12n5o10p2 [cytosol] + dudp c9h11n2o11p2 [mitochondrion]
   Genes: Slc25a19

286. Transport of dTDP via dUDP Antiport
   dtdp c10h13n2o11p2 [cytosol] + dudp c9h11n2o11p2 [mitochondrion] => dtdp c10h13n2o11p2 [mitochondrion] + dudp c9h11n2o11p2 [cytosol]
   Genes: Slc25a19

287. dUTP transport via dTDP antiport
   dtdp c10h13n2o11p2 [mitochondrion] + dutp c9h11n2o14p3 [cytosol] => dtdp c10h13n2o11p2 [cytosol] + dutp c9h11n2o14p3 [mitochondrion]
   Genes: Slc25a19

288. dTTP transport via dTDP antiport
   dtdp c10h13n2o11p2 [mitochondrion] + dttp c10h13n2o14p3 [cytosol] => dtdp c10h13n2o11p2 [cytosol] + dttp c10h13n2o14p3 [mitochondrion]
   Genes: Slc25a19

289. dATP transport via dTDP antiport
   datp c10h12n5o12p3 [cytosol] + dtdp c10h13n2o11p2 [mitochondrion] => datp c10h12n5o12p3 [mitochondrion] + dtdp c10h13n2o11p2 [cytosol]
   Genes: Slc25a19

290. dGTP transport via dTDP antiport
   dgtp c10h12n5o13p3 [cytosol] + dtdp c10h13n2o11p2 [mitochondrion] => dgtp c10h12n5o13p3 [mitochondrion] + dtdp c10h13n2o11p2 [cytosol]
   Genes: Slc25a19

291. dUDP transport via ATP antiport
   atp c10h12n5o13p3 [mitochondrion] + dudp c9h11n2o11p2 [cytosol] => atp c10h12n5o13p3 [cytosol] + dudp c9h11n2o11p2 [mitochondrion]
   Genes: Slc25a19

292. dUTP transport via dUDP antiport
   dudp c9h11n2o11p2 [mitochondrion] + dutp c9h11n2o14p3 [cytosol] => dudp c9h11n2o11p2 [cytosol] + dutp c9h11n2o14p3 [mitochondrion]
   Genes: Slc25a19

293. dTTP transport via dUDP antiport
   dudp c9h11n2o11p2 [mitochondrion] + dttp c10h13n2o14p3 [cytosol] => dudp c9h11n2o11p2 [cytosol] + dttp c10h13n2o14p3 [mitochondrion]
   Genes: Slc25a19

294. dATP transport via dUDP antiport
   datp c10h12n5o12p3 [cytosol] + dudp c9h11n2o11p2 [mitochondrion] => datp c10h12n5o12p3 [mitochondrion] + dudp c9h11n2o11p2 [cytosol]
   Genes: Slc25a19

295. dCTP transport via dUDP antiport
   dctp c9h12n3o13p3 [cytosol] + dudp c9h11n2o11p2 [mitochondrion] => dctp c9h12n3o13p3 [mitochondrion] + dudp c9h11n2o11p2 [cytosol]
   Genes: Slc25a19

296. dGTP transport via dUDP antiport
   dgtp c10h12n5o13p3 [cytosol] + dudp c9h11n2o11p2 [mitochondrion] => dgtp c10h12n5o13p3 [mitochondrion] + dudp c9h11n2o11p2 [cytosol]
   Genes: Slc25a19

297. HMR_2116
   H+ [cytosol] + calciol; (+)-vitamin d3 [cytosol] <=> H+ [mitochondrion] + calciol; (+)-vitamin d3 [mitochondrion]
   Genes: Fosl1

298. Vitamin D3 transport from mitochondria
   calciol; (+)-vitamin d3 [mitochondrion] <=> calciol; (+)-vitamin d3 [cytosol]
   Genes: Fosl1

299. magnesium efflux, sodium dependent, mitochondria
   sodium [cytosol] + magnesium [mitochondrion] => sodium (1+) [mitochondrion] + magnesium [cytosol]
   Genes: Slc41a3

300. magnesium transport (uniport), mitochondria
   magnesium [cytosol] => magnesium [mitochondrion]
   Genes: Mrs2

301. TCDB:2.A.1.13.5 TCDB:2.A.1.13.1
   H+ [cytosol] + 2-oxobutanoate [cytosol] => H+ [mitochondrion] + 2-oxobutanoate [mitochondrion]
   Genes: Slc16a7 or Slc16a1

302. TCDB:2.A.1.13.5 TCDB:2.A.1.13.1
   H+ [cytosol] + 2-oxobutanoate [mitochondrion] => H+ [mitochondrion] + 2-oxobutanoate [cytosol]
   Genes: Slc16a7 or Slc16a1